Carotenoid biosynthesis - Listeria monocytogenes J1-220 (serotype 4b)
KEGG pathway lmoz00906
Organism: Listeria monocytogenes J1-220 (serotype 4b) (Prokaryotes > Bacteria > Bacilli > Listeria)
Genes are placed on KEGG's reference pathway by orthology. The organism may not use every step.
Only part of this genome's gene assignments is listed here.
Class: Metabolism > Metabolism of terpenoids and polyketides

## Reactions
15-cis-Phytoene => all-trans-Phytofluene. 15-cis-Phytoene + Acceptor <=> all-trans-Phytofluene + Reduced acceptor (R09692, EC 1.3.99.28, 1.3.99.29, 1.3.99.31). Catalysed by phytoene desaturase: crtI (LM1816_14492).
all-trans-Phytofluene => all-trans-zeta-Carotene. all-trans-Phytofluene + Acceptor <=> all-trans-zeta-Carotene + Reduced acceptor (R04787, EC 1.3.99.28, 1.3.99.29, 1.3.99.31). Catalysed by phytoene desaturase: crtI.
all-trans-zeta-Carotene => all-trans-Neurosporene. all-trans-zeta-Carotene + Reduced acceptor + Oxygen <=> all-trans-Neurosporene + 2 H2O + Acceptor (R04798, EC 1.3.99.26, 1.3.99.28, 1.3.99.31). Catalysed by phytoene desaturase: crtI.
all-trans-Neurosporene => Lycopene. all-trans-Neurosporene + Reduced acceptor + Oxygen <=> Lycopene + Acceptor + 2 H2O (R04800, EC 1.3.99.26, 1.3.99.31). Catalysed by phytoene desaturase: crtI.
